Cardiolipin Biosynthesis CL(14:0/14:0/18:1(11Z)/24:1(9Z)) (PW008232)

Organism: Saccharomyces cerevisiae S288C
Source: YMDB

Reactions of these enzymes among the pathway's metabolites:
1. PA(14:0/14:0) + hydron + Cytidine triphosphate => Pyrophosphate + CDP-DG(14:0/14:0); enzyme: Phosphatidate cytidylyltransferase (CDS1), Phosphatidate cytidylyltransferase, mitochondrial (TAM41)
2. CDP-DG(14:0/14:0) + Glycerol 3-phosphate => PGP(14:0/14:0) + hydron + Cytidine monophosphate; enzyme: CDP-diacylglycerol--glycerol-3-phosphate 3-phosphatidyltransferase (PGS1)
3. PGP(14:0/14:0) + water => phosphate + PG(14:0/14:0); enzyme: Phosphatidylglycerophosphatase GEP4, mitochondrial (GEP4)
4. PG(14:0/14:0) + CDP-DG(18:1(11Z)/24:1(9Z)) => Cytidine monophosphate + Hydrogen Ion + CL(14:0/14:0/18:1(11Z)/24:1(9Z)); enzyme: Cardiolipin synthase (CRD1)
5. CL(14:0/14:0/18:1(11Z)/24:1(9Z)) => 1-MLCL(0:0/16:0/16:0/16:0); enzyme: Cld1p (N1P9W4)
6. 2-MLCL(16:0/16:0/16:0/0:0) => CL(14:0/14:0/18:1(11Z)/24:1(9Z)); enzyme: Taz1p (N1NWI7)

Proteins:
Probable 1-acyl-sn-glycerol-3-phosphate acyltransferase (SLC1, YDL052C, P33333); Glycerol-3-phosphate O-acyltransferase 1 (GPT1, YBL011W, P32784); Glycerol-3-phosphate O-acyltransferase 2 (GPT2, YKR067W, P36148); Lysophospholipid acyltransferase (ALE1, YOR175C, Q08548); CDP-diacylglycerol--glycerol-3-phosphate 3-phosphatidyltransferase (PGS1, YCL004W, P25578); Phosphatidate cytidylyltransferase (CDS1, YBR029C, P38221); Cardiolipin synthase (CRD1, YDL142C, Q07560); Lipase 5 (TGL5, YOR081C, Q12043); Lipase 4 (TGL4, YKR089C, P36165); Phosphatidylglycerophosphatase GEP4, mitochondrial (GEP4, YHR100C, P38812); Taz1p (N1NWI7); Cld1p (N1P9W4); Mitochondrial distribution and morphology protein 35 (MDM35, YKL053C-A, O60200); Mitochondrial distribution and morphology protein 10 (MDM10, YAL010C, P18409); Maintenance of mitochondrial morphology protein 1 (MMM1, YLL006W, P41800); Mitochondrial distribution and morphology protein 34 (MDM34, YGL219C, P53083); Phosphatidate cytidylyltransferase, mitochondrial (TAM41, YGR046W, P53230); Protein UPS1, mitochondrial (UPS1, YLR193C, Q05776); Lysophosphatidic acid:oleoyl-CoA acyltransferase 1 (LOA1, YPR139C, Q06508); Mitochondrial distribution and morphology protein 12 (MDM12, YOL009C, Q92328)

Metabolites:
Coenzyme A; Glycerol 3-phosphate; Pyrophosphate; LPA(16:0/0:0); Cytidine triphosphate; Palmityl-CoA; Dihydroxyacetone phosphate; Cytidine monophosphate; NADPH; NADP; hexadec-2-enoyl-CoA; palmitoyl-CoA; hydron; water; phosphate; PA(16:0/16:1(9Z)); CL(14:0/14:0/18:1(11Z)/24:1(9Z)); 1-MLCL(0:0/16:0/16:0/16:0); 2-MLCL(16:0/16:0/16:0/0:0); CDP-DG(14:0/14:0); CDP-DG(18:1(11Z)/24:1(9Z)); PA(14:0/14:0); PG(14:0/14:0); Glycerone phosphate; PGP(14:0/14:0)